Latilactobacillus_curvatus_ELA204098_testmultiplegenomes (TheMEMOLab/SalmonMicrobialGenomeAtlas_SMGA): Thiamine metabolism
Organism: Latilactobacillus curvatus
6 reactions and 6 genes.
The model file names no subsystems; reactions are grouped by the subsystem or pathway that their identifiers have in BiGG, VMH, KEGG or MetaCyc, so a group may be only a fragment of its pathway.

reaction | equation | compartment | EC | gene rule | PMID
R_rxn00440: ATP thiamine diphosphotransferase | ATP + Thiamin → H+ + Thiamine diphosphate + AMP | cytosol | 2.7.6.2 | Latilactobacillus_curvatus_ELA204098__testmultiplegenomes.RAST.CDS.517 | -
R_rxn02484: ATP 4 amino 5 hydroxymethyl 2 methylpyrimidine 5 phosphotransferase | ATP + 4-Amino-5-hydroxymethyl-2-methylpyrimidine → ADP + H+ + 4-Amino-2-methyl-5-phosphomethylpyrimidine | cytosol | 2.7.1.49 | (Latilactobacillus_curvatus_ELA204098__testmultiplegenomes.RAST.CDS.88 or Latilactobacillus_curvatus_ELA204098__testmultiplegenomes.RAST.CDS.746 or Latilactobacillus_curvatus_ELA204098__testmultiplegenomes.RAST.CDS.867) or (Latilactobacillus_curvatus_ELA204098__testmultiplegenomes.RAST.CDS.88 or Latilactobacillus_curvatus_ELA204098__testmultiplegenomes.RAST.CDS.867) | -
R_rxn03108: ATP 4 amino 2 methyl 5 phosphomethylpyrimidine phosphotransferase | ATP + H+ + 4-Amino-2-methyl-5-phosphomethylpyrimidine → ADP + 2-Methyl-4-amino-5-hydroxymethylpyrimidine diphosphate | cytosol | 2.7.4.7 | Latilactobacillus_curvatus_ELA204098__testmultiplegenomes.RAST.CDS.88 or Latilactobacillus_curvatus_ELA204098__testmultiplegenomes.RAST.CDS.867 or Latilactobacillus_curvatus_ELA204098__testmultiplegenomes.RAST.CDS.746 | -
R_rxn02305: 2 methyl 4 amino 5 hydroxymethylpyrimidine diphosphate 4 methyl 5 2 phosphoethyl thiazole 2 methyl 4 aminopyridine 5 methenyltransferase | 4-Methyl-5-(2-phosphoethyl)-thiazole + 2-Methyl-4-amino-5-hydroxymethylpyrimidine diphosphate → Diphosphate + Thiamin monophosphate | cytosol | 2.5.1.3 | Latilactobacillus_curvatus_ELA204098__testmultiplegenomes.RAST.CDS.869 | -
R_rxn23042: thiamine phosphate diphosphorylase | 2 H+ + 2-Methyl-4-amino-5-hydroxymethylpyrimidine diphosphate + 2-(2-Carboxy-4-methylthiazol-5-yl)ethyl phosphate → Diphosphate + CO2 + Thiamin monophosphate | cytosol | 2.5.1.3 | Latilactobacillus_curvatus_ELA204098__testmultiplegenomes.RAST.CDS.869 | -
R_rxn03075: ATP 4 methyl 5 2 hydroxyethyl thiazole 2 phosphotransferase | ATP + 4-Methyl-5-(2-hydroxyethyl)-thiazole → ADP + H+ + 4-Methyl-5-(2-phosphoethyl)-thiazole | cytosol | 2.7.1.50 | Latilactobacillus_curvatus_ELA204098__testmultiplegenomes.RAST.CDS.866 | -